AGORA2 Salmonella enterica subsp enterica serovar Agona str 26 F 98: Glutathione metabolism
Organism: Salmonella enterica subsp enterica serovar Agona str 26 F 98
13 reactions and 24 genes.

1. Alanyl Aminopeptidase (Cys-Gly) (AMPTASECG), EC 3.4.11.1, 3.4.11.2, 3.4.11.23, 3.4.13.-, 3.4.13.18
   L-cysteinylglycine + H2O => L-cysteine + Glycine  (cytosol)
   Genes: (WP_001018214.1 or SA26_RS09860) or SA26_RS15250 or SA26_RS16655 or SA26_RS25680 or SA26_RS22990 or (WP_000133541.1 or SA26_RS08125) or (SA26_RS22990 or SA26_RS23290)

2. Gamma-Glutamylcysteine Synthetase (GLUCYS), EC 6.3.2.2
   ATP + L-cysteine + L-glutamate => ADP + gamma-L-Glutamyl-L-cysteine + H+ + phosphate  (cytosol)
   Genes: WP_001196911.1 or WP_000611821.1 or SA26_RS18225

3. Glutathione Synthetase (GTHS), EC 6.3.2.3
   ATP + gamma-L-Glutamyl-L-cysteine + Glycine => ADP + Reduced glutathione + H+ + phosphate  (cytosol)
   Genes: WP_000593248.1 or SA26_RS24470

4. Glutathione: 15-HPETE oxidoreductase (GOR)
   15(S)-HPETE(1-) + 2 Reduced glutathione <=> Oxidized glutathione + H2O + (15S)-15-Hydroxy-5,8,11-cis-13-trans-eicosatetraenoate  (cytosol)
   Genes: SA26_RS11020 or WP_001181566.1

5. glutathione disulfide reductase (GTHRD), EC 1.8.1.7
   2 Reduced glutathione + NADP+ <=> Oxidized glutathione + H+ + NADPH  (cytosol)
   Genes: SA26_RS25000

6. Glutathione Peroxidase (GTHP), EC 1.11.1.9
   2 Reduced glutathione + Hydrogen peroxide => Oxidized glutathione + 2 H2O  (cytosol)
   Genes: (SA26_RS11020 or WP_001181566.1) or (SA26_RS11020 or WP_001181566.1)

7. Glutathione:poly(4-glutamyl-cysteinyl)glycine 4-glutamylcysteinyltransferase (PGCGGCT)
   (gamma-Glutamylcysteine)n-glycine + Reduced glutathione <=> [Glu(-Cys)]n+1-Gly + Glycine  (cytosol)
   Genes: WP_000805111.1

8. (5-L-Glutamyl)-L-Amino-Acid 5-Glutamyltransferase (Cyclizing) (r0568), EC 2.3.2.4
   gamma-L-Glutamyl-L-cysteine => 5-oxoprolinate + L-cysteine  (cytosol)
   Genes: WP_001219167.1

9. 5-Oxoproline Amidohydrolase (ATP-Hydrolysing) (Ir) (OPAHir), EC 3.5.2.9
   5-oxoprolinate + ATP + 2 H2O => ADP + L-glutamate + H+ + phosphate  (cytosol)
   Genes: SA26_RS24545 or WP_000105550.1

10. (5-Glutamyl)-peptide:amino-acid 5-glutamyltransferase (5GLUP5T1), EC 2.3.2.2
   L-3-Cyanoalanine + L-glutamate + H+ <=> gamma-Glutamyl-beta-cyanoalanine + H2O  (cytosol)
   Genes: SA26_RS25210

11. (5-Glutamyl)-peptide:amino-acid 5-glutamyltransferase (5GLUP5T2), EC 2.3.2.2
   L-3-Cyanoalanine + L-glutamate + 2 H+ => gamma-Glutamyl-3-aminopropiononitrile + CO2 + H2O  (cytosol)
   Genes: SA26_RS25210

12. Gamma-glutamyltransferase (GGTA), EC 2.3.2.2
   L-cysteinylglycine + L-glutamate => Reduced glutathione + H2O  (cytosol)
   Genes: SA26_RS25210

13. trypanothione:hydroperoxide oxidoreductase (TPTHOR)
   N1,N8-Bis(glutathionyl)spermidine + Hydroperoxide <=> H2O + ROH + Trypanothione disulfide  (cytosol)
   Genes: WP_001068686.1 or WP_000152297.1

Genes: SA26_RS25210, WP_001018214.1, SA26_RS09860, SA26_RS15250, SA26_RS16655, SA26_RS25680, SA26_RS22990, WP_000133541.1, SA26_RS08125, SA26_RS23290, WP_001196911.1, WP_000611821.1, SA26_RS18225, SA26_RS11020, WP_001181566.1, SA26_RS25000, WP_000593248.1, SA26_RS24470, SA26_RS24545, WP_000105550.1, WP_000805111.1, WP_001068686.1, WP_000152297.1, WP_001219167.1